iCN718 strain model 470.1867: TCA cycle
Organism: Acinetobacter baumannii strain 470.1867
11 reactions and 17 genes.

reaction | equation | compartment | EC | gene rule | PMID
Citrate synthase | Acetyl-CoA + H2O + Oxaloacetate → Citrate + CoA + H+ | cytosol | 2.3.3.1, 2.3.3.16, 2.3.3.3 | ABAYE0773 | -
Aconitate hydratase | Citrate ⇌ Isocitrate | cytosol | 4.2.1.3 | ABAYE1432 or ABAYE3228 or ABAYE3791 | -
Isocitrate dehydrogenase (NADP) | Isocitrate + NADP+ → 2-Oxoglutarate + CO2 + NADPH | cytosol | 1.1.1.42 | ABAYE0980 or ABAYE0982 | -
Oxoglutarate dehydrogenase (lipoamide) | 2-Oxoglutarate + H+ + Lipoamide C8H15NOS2 → CO2 + S Succinyldihydrolipoamide C12H20NO4S2 | cytosol | 1.2.4.2 | ABAYE0780 | -
Oxoglutarate dehydrogenase (dihydrolipoamide S-succinyltransferase) | CoA + S Succinyldihydrolipoamide C12H20NO4S2 → Dihydrolipoamide C8H17NOS2 + Succinyl-CoA | cytosol | 2.3.1.61 | ABAYE0781 | -
Succinyl-CoA synthetase (ADP-forming) | ATP C10H12N5O13P3 + CoA + Succinate ⇌ ADP C10H12N5O10P2 + Phosphate + Succinyl-CoA | cytosol | 6.2.1.5 | ABAYE0783 and ABAYE0784 | -
Succinate dehydrogenase | FAD + Succinate → FADH2 + Fumarate | cytosol | 1.3.5.1 | ABAYE0774 and ABAYE0775 and ABAYE0776 and sdhB | -
Fumarate reductase | Fumarate + Menaquinol 8 → Menaquinone 8 + Succinate | cytosol | - | ABAYE0774 and ABAYE0775 and ABAYE0776 and sdhB | -
Fumarate reductase | 2-Demethylmenaquinol 8 + Fumarate → 2-Demethylmenaquinone 8 + Succinate | cytosol | 1.3.99.1 | ABAYE0774 and ABAYE0775 and ABAYE0776 and sdhB | -
Fumarase | Fumarate + H2O ⇌ L-Malate | cytosol | 4.2.1.2 | ABAYE1563 or ABAYE3284 | -
Malate dehydrogenase | L-Malate + NAD+ ⇌ H+ + NADH + Oxaloacetate | cytosol | 1.1.1.299, 1.1.1.37 | ABAYE0465 | -